A KEGG organism pathway
Organism: Nitratidesulfovibrio vulgaris DP4 (Prokaryotes > Bacteria > Thermodesulfobacteriota > Nitratidesulfovibrio)
Projected from a reference pathway through KEGG orthologs, so not all of it need apply to this organism.

Reactions
Benzoyl phosphate => Benzoate. Benzoyl phosphate + H2O <=> Benzoate + Orthophosphate (R01421, EC 3.6.1.7). Catalysed by acylphosphatase: Dvul_1865.
Phenol => 4-Hydroxybenzoate. 4-Hydroxybenzoate <=> Phenol + CO2 (R01238, EC 4.1.1.61). Catalysed by flavin prenyltransferase: Dvul_0082.

This pathway is Aminobenzoate degradation - Nitratidesulfovibrio vulgaris DP4.
KEGG pathway dvl00627
Class: Metabolism > Xenobiotics biodegradation and metabolism
